AGORA2 Streptococcus mutans 24: Drug metabolism
Organism: Streptococcus mutans 24
4 reactions and 3 genes.

- Chloramphenicol + H+ + NADPH <=> H2O + NADP+ + Nitrosochloramphenicol in the cytosol. Chloramphenicol Microbiota nitroreduction, encoded by 857107.3.1426.peg or 857107.3.1583.peg.
- Clonazepam + 3 H+ + 3 NADPH <=> 7-Aminoclonazepam + 2 H2O + 3 NADP+ in the cytosol. Clonazepam Microbiota nitroreduction, encoded by 857107.3.1426.peg or 857107.3.1583.peg.
- Gemcitabine + H2O + H+ => 2,2-Difluorodeoxyuridine + Ammonium in the cytosol. Cytidine Deaminase (Gemcitabine), encoded by 857107.3.313.peg.
- 3 H+ + 3 NADPH + Nitrazepam, Benzalin, Neozepam <=> 7-Amino Nitrozepam + 2 H2O + 3 NADP+ in the cytosol. Nitrazepam Microbiota nitroreduction, encoded by 857107.3.1426.peg or 857107.3.1583.peg.

Genes: 857107.3.1426.peg, 857107.3.1583.peg, 857107.3.313.peg